One subsystem of CC (cumbof/muODE), a genome-scale metabolic model of an organism or community that the file does not name: 6 reactions and 4 genes.

- H2O + Dodecanoyl-ACP → H+ + ACP + ddca in the cytosol. Dodecanoyl-[acyl-carrier-protein] hydrolase (EC 3.1.2.21), encoded by CP102277_1_1682 or CP102277_1_1992 or CP102277_1_2006 or CP102277_1_2355.
- H2O + Decanoyl-ACP → H+ + ACP + Decanoate in the cytosol. fatty-acyl-ACP hydrolase (EC 3.1.2.14), no gene assigned.
- H2O + Myristoyl-ACP → H+ + ACP + Myristic acid in the cytosol. fatty-acyl-ACP hydrolase (EC 3.1.2.14), no gene assigned.
- H2O + Octanoyl-ACP → H+ + ACP + octanoate in the cytosol. fatty-acyl-ACP hydrolase (EC 3.1.2.14), no gene assigned.
- H2O + Octadecanoyl-ACP → H+ + ACP + ocdca in the cytosol. fatty-acyl-ACP hydrolase (EC 3.1.2.14), no gene assigned.
- H2O + Stearoyl-[acyl-carrier protein] → H+ + ACP + ocdca in the cytosol. RXN-9548 (EC 3.1.2.14), no gene assigned.

Genes: CP102277_1_1682, CP102277_1_1992, CP102277_1_2006, CP102277_1_2355

Subsystem: mycobacterial sulfolipid biosynthesis